AGORA2 Enterococcus faecium UAA1022: genome-scale metabolic model of Enterococcus faecium UAA1022 (version 2.01)
AGORA2 reconstructs the metabolism of human-associated microbes: drafts from KBase/ModelSEED refined with the DEMETER pipeline (Heinken et al. 2023, PMID 36658342).

The model has 1050 reactions, 932 metabolites and 701 genes. Metabolites by compartment: cytosol 785, extracellular space 147.

Subsystems (reactions, genes):
- Exchange/demand reaction: 160, 113
- Transport, extracellular: 153, 167
- Glycerophospholipid metabolism: 112, 21
- Fatty acid synthesis: 101, 6
- Cell wall biosynthesis: 57, 25
- Nucleotide interconversion: 57, 31
- Glycolysis/gluconeogenesis: 29, 38
- Pentose phosphate pathway: 24, 22
- Pyrimidine synthesis: 22, 16
- Ubiquinone and other terpenoid-quinone biosynthesis: 19, 2
- Pyruvate metabolism: 18, 19
- Peptide metabolism: 18, 3
- Methionine and cysteine metabolism: 12, 19
- Terpenoid backbone biosynthesis: 12, 3
- Arginine and proline metabolism: 11, 11
- Purine synthesis: 11, 12
- Phenylalanine metabolism: 11, 14
- Folate metabolism: 11, 12
- Aminosugar metabolism: 10, 9
- NAD metabolism: 10, 8
- Pentose and glucuronate interconversions: 9, 8
- CoA synthesis: 9, 11
- Starch and sucrose metabolism: 9, 9
- Fructose and mannose metabolism: 9, 9
- Glycine, serine, alanine, and threonine metabolism: 8, 9
- Lysine metabolism: 7, 6
- Purine catabolism: 7, 6
- Valine, leucine, and isoleucine metabolism: 7, 4
- Plant polysaccharide degradation: 7, 3
- Pyrimidine catabolism: 7, 6
- Vitamin B12 metabolism: 6, 0
- Alanine and aspartate metabolism: 6, 8
- Reactions with no subsystem: 6, 6
- Galactose metabolism: 6, 8
- Tyrosine metabolism: 5, 9
- Squalene and cholesterol synthesis: 5, 5
- Citric acid cycle: 5, 5
- Thiamine metabolism: 5, 6
- Propanoate metabolism: 4, 4
- Nucleotide salvage pathway: 4, 4
- Glutamate metabolism: 4, 4
- Glutathione metabolism: 4, 5
- Drug metabolism: 4, 2
- Cholesterol metabolism: 4, 4
- Vitamin B6 metabolism: 4, 5
- Vitamin B2 metabolism: 4, 6
- Bile acid metabolism: 4, 2
- Inositol phosphate metabolism: 3, 1
- Benzoate degradation: 2, 2
- Butanoate metabolism: 2, 1
- Fatty acid oxidation: 2, 4
- Nucleotide sugar metabolism: 2, 2
- Urea cycle: 2, 1
- Others: 2, 5
- ROS detoxification: 2, 2
- Glyoxylate and dicarboxylate metabolism: 2, 1
- Phosphonate and phosphinate metabolism: 1, 1
- Biotin metabolism: 1, 3
- Heme synthesis: 1, 1
- Heparan sulfate degradation: 1, 2
- tRNA Charging: 1, 1
- Miscellaneous: 1, 0
- Selenoamino acid metabolism: 1, 1
- Biosynthesis of siderophore group nonribosomal peptides: 1, 2
- Aminophosphonate metabolism: 1, 1
- Oxidative phosphorylation: 1, 1
- Lipoate metabolism: 1, 1
- Lipopolysaccharide biosynthesis: 1, 1
- Sulfur metabolism: 1, 2
- Unassigned: 1, 3